Pathway: RNA degradation - Pseudarthrobacter sp. So.54
KEGG pathway psso03018
Organism: Pseudarthrobacter sp. So.54 (Prokaryotes > Bacteria > Actinomycetota > Pseudarthrobacter)
Projected from a reference pathway through KEGG orthologs, so not all of it need apply to this organism.
Only part of this genome's gene assignments is listed here.
Class: Genetic Information Processing > Folding, sorting and degradation

The correct processing, quality control and turnover of cellular RNA molecules are critical to many aspects in the expression of genetic information. In eukaryotes, two major pathways of mRNA decay exist and both pathways are initiated by poly(A) shortening of the mRNA. In the 5' to 3' pathway, this is followed by decapping which then permits the 5' to 3' exonucleolytic degradation of transcripts. In the 3' to 5' pathway, the exosome, a large multisubunit complex, plays a key role. The exosome exists in archaeal cells, too. In bacteria, endoribonuclease E, a key enzyme involved in RNA decay and processing, organizes a protein complex called degradosome. RNase E or R interacts with the phosphate-dependent exoribonuclease polynucleotide phosphorylase, DEAD-box helicases, and additional factors in the RNA-degrading complex.

[Genes]
* ACOM2C_08525: RNA degradosome polyphosphate kinase [K00937; EC 2.7.4.1]
* eno (ACOM2C_17775): enolase 1/2/3 [K01689; EC 4.2.1.11]
* groL (ACOM2C_07910): chaperonin GroEL [K04077; EC 5.6.1.7]
